One subsystem of Blautia_7 (cgj-tang/MAMBO_MCMC_run), a genome-scale metabolic model of an organism or community that the file does not name: 101 reactions and 77 genes.
The model file names no subsystems; reactions are grouped by the subsystem or pathway that their identifiers have in BiGG, VMH, KEGG or MetaCyc, so a group may be only a fragment of its pathway.

1. Dipeptide transport via ABC system (met-ala), EC 3.A.1.5.-
   H2O [cytosol_0] + ATP [cytosol_0] + met-L-ala-L [extracellular_0] → ADP [cytosol_0] + Phosphate [cytosol_0] + H+ [cytosol_0] + met-L-ala-L [cytosol_0]
   Genes: (kb|g.2145.peg.1704) or (kb|g.2145.peg.380) or (kb|g.2145.peg.641) or ((kb|g.2145.peg.565) or (kb|g.2145.peg.1234)) or (kb|g.2145.peg.449)

2. Dipeptide transport via ABC system (ala-leu), EC 3.6.3.23, 3.A.1.5.-
   H2O [cytosol_0] + ATP [cytosol_0] + Ala-Leu [extracellular_0] → ADP [cytosol_0] + Phosphate [cytosol_0] + H+ [cytosol_0] + Ala-Leu [cytosol_0]
   Genes: (kb|g.2145.peg.1704) or (kb|g.2145.peg.380) or (kb|g.2145.peg.641) or ((kb|g.2145.peg.565) or (kb|g.2145.peg.1234)) or (kb|g.2145.peg.449)

3. Gly-Cys ABC transporters, EC 3.A.1.5.-
   H2O [cytosol_0] + ATP [cytosol_0] + Gly-Cys [extracellular_0] → ADP [cytosol_0] + Phosphate [cytosol_0] + Gly-Cys [cytosol_0]
   Genes: (kb|g.2145.peg.1704) or (kb|g.2145.peg.380) or (kb|g.2145.peg.641) or ((kb|g.2145.peg.565) or (kb|g.2145.peg.1234)) or (kb|g.2145.peg.449)

4. choline transport via proton symport
   H+ [extracellular_0] + Choline [extracellular_0] ⇌ H+ [cytosol_0] + Choline [cytosol_0]
   Genes: kb|g.2145.peg.1529

5. GLUt4i
   L-Glutamate [extracellular_0] + Na+ [extracellular_0] ⇌ L-Glutamate [cytosol_0] + Na+ [cytosol_0]
   Genes: kb|g.2145.peg.563

6. GLUt2
   L-Glutamate [extracellular_0] + H+ [extracellular_0] ⇌ L-Glutamate [cytosol_0] + H+ [cytosol_0]
   Genes: kb|g.2145.peg.563

7. Vitamin ABC transport
   H2O [cytosol_0] + ATP [cytosol_0] + Vitamin B12 [extracellular_0] → ADP [cytosol_0] + Phosphate [cytosol_0] + H+ [cytosol_0] + Vitamin B12 [cytosol_0]
   Genes: unknown gene and (kb|g.2145.peg.2747) and (kb|g.2145.peg.2216)

8. Orthophosphate-ABC transport, EC 3.6.3.27, 3.A.1.7.-, 7.3.2.1
   H2O [cytosol_0] + ATP [cytosol_0] + Phosphate [extracellular_0] ⇌ ADP [cytosol_0] + 2 Phosphate [cytosol_0] + H+ [cytosol_0]
   Genes: (kb|g.2145.peg.2813) and (kb|g.2145.peg.2346) and (kb|g.2145.peg.2466) and (kb|g.2145.peg.2689)

9. betaine (glycine betaine) transport in/out via proton symport, EC 2.A.1.6.-
   H+ [extracellular_0] + BET [extracellular_0] ⇌ H+ [cytosol_0] + BET [cytosol_0]
   Genes: (kb|g.2145.peg.1529) or ((kb|g.2145.peg.1021) or (kb|g.2145.peg.1006))

10. Gly-Try ABC transporters, EC 3.A.1.5.-
   H2O [cytosol_0] + ATP [cytosol_0] + Gly-Tyr [extracellular_0] → ADP [cytosol_0] + Phosphate [cytosol_0] + Gly-Tyr [cytosol_0]
   Genes: (kb|g.2145.peg.1704) or (kb|g.2145.peg.380) or (kb|g.2145.peg.641) or ((kb|g.2145.peg.565) or (kb|g.2145.peg.1234)) or (kb|g.2145.peg.449)

11. fumarate transport in/out via proton symport, EC 2.A.56.-.-
   H+ [extracellular_0] + Fumarate [extracellular_0] ⇌ H+ [cytosol_0] + Fumarate [cytosol_0]
   Genes: kb|g.2145.peg.194

12. Spermidine-ABC transport, EC 3.6.3.31
   H2O [cytosol_0] + ATP [cytosol_0] + Spermidine [extracellular_0] → ADP [cytosol_0] + Phosphate [cytosol_0] + H+ [cytosol_0] + Spermidine [cytosol_0]
   Genes: unknown gene and ((kb|g.2145.peg.272) or (kb|g.2145.peg.1125)) and unknown genes and ((kb|g.2145.peg.1989) or (kb|g.2145.peg.509)) and (kb|g.2145.peg.1977) and (kb|g.2145.peg.806)

13. Galactitol transport via PEP:Pyr PTS
   Phosphoenolpyruvate [cytosol_0] + Dulcose [extracellular_0] ⇌ Pyruvate [cytosol_0] + Galactitol 1-phosphate [cytosol_0]
   Genes: unknown genes and (kb|g.2145.peg.1516) and unknown genes

14. Glucose-phosphotransferase (PTS) system
   D-Glucose [extracellular_0] + Phosphoenolpyruvate [cytosol_0] ⇌ Pyruvate [cytosol_0] + D-glucose-6-phosphate [cytosol_0]
   Genes: unknown genes and (kb|g.2145.peg.1516) and unknown gene

15. D-fructose transport via PEP:Pyr PTS
   Phosphoenolpyruvate [cytosol_0] + D-Fructose [extracellular_0] ⇌ Pyruvate [cytosol_0] + D-fructose-1-phosphate [cytosol_0]
   Genes: unknown gene and (kb|g.2145.peg.1516) and unknown genes

16. salicin transport via PEP:Pyr PTS
   Phosphoenolpyruvate [cytosol_0] + Salicin [extracellular_0] ⇌ Pyruvate [cytosol_0] + Salicin-6P [cytosol_0]
   Genes: unknown gene and (kb|g.2145.peg.1193) and (kb|g.2145.peg.1516) and (kb|g.2145.peg.1193) and (kb|g.2145.peg.1193)

17. mannitol transport via PEP:Pyr PTS
   Phosphoenolpyruvate [cytosol_0] + D-Mannitol [extracellular_0] ⇌ Pyruvate [cytosol_0] + D-mannitol-1-phosphate [cytosol_0]
   Genes: unknown genes and (kb|g.2145.peg.1516) and unknown genes

18. D-sorbitol transport via PEP:Pyr PTS
   Phosphoenolpyruvate [cytosol_0] + Sorbitol [extracellular_0] ⇌ Pyruvate [cytosol_0] + Sorbitol 6-phosphate [cytosol_0]
   Genes: unknown gene and (kb|g.2145.peg.1516) and unknown genes

19. D-glucosamine transport via PEP:Pyr PTS
   Phosphoenolpyruvate [cytosol_0] + GLUM [extracellular_0] ⇌ Pyruvate [cytosol_0] + D-Glucosamine phosphate [cytosol_0]
   Genes: unknown gene and (kb|g.2145.peg.1516)

20. N-Acetyl-D-glucosamine transport via PEP:Pyr PTS
   Phosphoenolpyruvate [cytosol_0] + N-Acetyl-D-glucosamine [extracellular_0] ⇌ Pyruvate [cytosol_0] + N-Acetyl-D-glucosamine 6-phosphate [cytosol_0]
   Genes: unknown gene and (kb|g.2145.peg.1462) and (kb|g.2145.peg.1516) and (kb|g.2145.peg.1462)

21. trehalose transport via PEP:Pyr PTS
   Phosphoenolpyruvate [cytosol_0] + TRHL [extracellular_0] ⇌ Pyruvate [cytosol_0] + Trehalose 6-phosphate [cytosol_0]
   Genes: unknown genes and (kb|g.2145.peg.1516) and unknown gene

22. D-mannose transport via PEP:Pyr PTS
   Phosphoenolpyruvate [cytosol_0] + D-Mannose [extracellular_0] ⇌ Pyruvate [cytosol_0] + D-mannose-6-phosphate [cytosol_0]
   Genes: unknown genes and (kb|g.2145.peg.1516) and unknown gene

23. sucrose transport via PEP:Pyr PTS
   Phosphoenolpyruvate [cytosol_0] + Sucrose [extracellular_0] ⇌ Pyruvate [cytosol_0] + 6-Phosphosucrose [cytosol_0]
   Genes: unknown gene and (kb|g.2145.peg.1516) and unknown genes

24. maltose transport via PEP:Pyr PTS
   Phosphoenolpyruvate [cytosol_0] + Maltose [extracellular_0] ⇌ Pyruvate [cytosol_0] + maltose-6-phosphate [cytosol_0]
   Genes: unknown gene and (kb|g.2145.peg.1516) and unknown genes

25. arbutin transport via PEP:Pyr PTS
   Phosphoenolpyruvate [cytosol_0] + Ursin [extracellular_0] ⇌ Pyruvate [cytosol_0] + Arbutin-6P [cytosol_0]
   Genes: unknown gene and (kb|g.2145.peg.1193) and (kb|g.2145.peg.1516) and (kb|g.2145.peg.1193) and (kb|g.2145.peg.1193)

26. sn-Glycerol ABC transport, EC 3.6.3.20, 7.6.2.j
   H2O [cytosol_0] + ATP [cytosol_0] + Glycerol-3-phosphate [extracellular_0] → ADP [cytosol_0] + Phosphate [cytosol_0] + H+ [cytosol_0] + Glycerol-3-phosphate [cytosol_0]
   Genes: (kb|g.2145.peg.1608) or (kb|g.2145.peg.1015) or ((kb|g.2145.peg.1628) or (kb|g.2145.peg.1340) or (kb|g.2145.peg.919))

27. potassium transport out via proton antiport, EC 2.A.37.-.-
   H+ [extracellular_0] + K+ [cytosol_0] ⇌ H+ [cytosol_0] + K+ [extracellular_0]
   Genes: (kb|g.2145.peg.2037) or (kb|g.2145.peg.2800) or (kb|g.2145.peg.426) or (kb|g.2145.peg.2858)

28. Dipeptide transport via ABC system (cgly), EC 3.6.3.23, 3.A.1.5.-
   H2O [cytosol_0] + ATP [cytosol_0] + Cys-Gly [extracellular_0] → ADP [cytosol_0] + Phosphate [cytosol_0] + H+ [cytosol_0] + Cys-Gly [cytosol_0]
   Genes: (kb|g.2145.peg.1704) or (kb|g.2145.peg.380) or (kb|g.2145.peg.641) or ((kb|g.2145.peg.565) or (kb|g.2145.peg.1234)) or (kb|g.2145.peg.449)

29. Dipeptide transport via ABC system (ala-glu), EC 3.A.1.5.-
   H2O [cytosol_0] + ATP [cytosol_0] + ala-L-glu-L [extracellular_0] → ADP [cytosol_0] + Phosphate [cytosol_0] + H+ [cytosol_0] + ala-L-glu-L [cytosol_0]
   Genes: (kb|g.2145.peg.1704) or (kb|g.2145.peg.380) or (kb|g.2145.peg.641) or ((kb|g.2145.peg.565) or (kb|g.2145.peg.1234)) or (kb|g.2145.peg.449)

30. Nitrate-ABC transport, EC 3.6.3.26, 7.3.2.e
   H2O [cytosol_0] + ATP [cytosol_0] + Nitrate [extracellular_0] → ADP [cytosol_0] + Phosphate [cytosol_0] + H+ [cytosol_0] + Nitrate [cytosol_0]
   Genes: kb|g.2145.peg.512

31. Dipeptide transport via ABC system (gly-asp), EC 3.6.3.23
   H2O [cytosol_0] + ATP [cytosol_0] + gly-asp-L [extracellular_0] → ADP [cytosol_0] + Phosphate [cytosol_0] + H+ [cytosol_0] + gly-asp-L [cytosol_0]
   Genes: (kb|g.2145.peg.1704) or (kb|g.2145.peg.380) or (kb|g.2145.peg.641) or ((kb|g.2145.peg.565) or (kb|g.2145.peg.1234)) or (kb|g.2145.peg.449)

32. cytochrome oxidase bo3 (ubiquinol-8: 2.5 protons)
   0.5 O2 [cytosol_0] + 2.5 H+ [cytosol_0] + Ubiquinol-8 [cytosol_0] → H2O [cytosol_0] + 2.5 H+ [extracellular_0] + Ubiquinone-8 [cytosol_0]
   Genes: unknown genes and (kb|g.2145.peg.2415)

33. glycine transport in/out via proton symport, EC 2.A.3.1.-
   Glycine [extracellular_0] + H+ [extracellular_0] ⇌ Glycine [cytosol_0] + H+ [cytosol_0]
   Genes: kb|g.2145.peg.1529

34. glycine reversible transport via sodium symport
   Glycine [extracellular_0] + Na+ [extracellular_0] ⇌ Glycine [cytosol_0] + Na+ [cytosol_0]
   Genes: kb|g.2145.peg.1604

35. Dipeptide transport via ABC system (ala-his), EC 3.6.3.23, 3.A.1.5.-
   H2O [cytosol_0] + ATP [cytosol_0] + Ala-His [extracellular_0] → ADP [cytosol_0] + Phosphate [cytosol_0] + H+ [cytosol_0] + Ala-His [cytosol_0]
   Genes: (kb|g.2145.peg.1704) or (kb|g.2145.peg.380) or (kb|g.2145.peg.641) or ((kb|g.2145.peg.565) or (kb|g.2145.peg.1234)) or (kb|g.2145.peg.449)

36. Gly-Leu ABC transporters, EC 3.A.1.5.-
   H2O [cytosol_0] + ATP [cytosol_0] + Gly-Leu [extracellular_0] → ADP [cytosol_0] + Phosphate [cytosol_0] + Gly-Leu [cytosol_0]
   Genes: (kb|g.2145.peg.1704) or (kb|g.2145.peg.380) or (kb|g.2145.peg.641) or ((kb|g.2145.peg.565) or (kb|g.2145.peg.1234)) or (kb|g.2145.peg.449)

37. Dipeptide transport via ABC system (ala-asp), EC 3.6.3.23, 3.A.1.5.-
   H2O [cytosol_0] + ATP [cytosol_0] + ala-L-asp-L [extracellular_0] → ADP [cytosol_0] + Phosphate [cytosol_0] + H+ [cytosol_0] + ala-L-asp-L [cytosol_0]
   Genes: (kb|g.2145.peg.1704) or (kb|g.2145.peg.380) or (kb|g.2145.peg.641) or ((kb|g.2145.peg.565) or (kb|g.2145.peg.1234)) or (kb|g.2145.peg.449)

38. chromate transport out via proton antiport, EC 2.A.51.-.-
   H+ [extracellular_0] + chromate [cytosol_0] ⇌ H+ [cytosol_0] + chromate [extracellular_0]
   Genes: kb|g.2145.peg.1312

39. maltohexaose transport via ABC system
   H2O [cytosol_0] + ATP [cytosol_0] + Maltohexaose [extracellular_0] → ADP [cytosol_0] + Phosphate [cytosol_0] + H+ [cytosol_0] + Maltohexaose [cytosol_0]
   Genes: (kb|g.2145.peg.1201) or (kb|g.2145.peg.2734)

40. D-xylose transport in via proton symport
   H+ [extracellular_0] + Xylose [extracellular_0] ⇌ H+ [cytosol_0] + Xylose [cytosol_0]
   Genes: kb|g.2145.peg.1906

41. Taurine-ABC transport, EC 3.6.3.36, 3.A.1.17.-
   H2O [cytosol_0] + ATP [cytosol_0] + Taurine [extracellular_0] → ADP [cytosol_0] + Phosphate [cytosol_0] + H+ [cytosol_0] + Taurine [cytosol_0]
   Genes: kb|g.2145.peg.512

42. Dipeptide transport via ABC system (ala-gln), EC 3.6.3.23, 3.A.1.5.-
   H2O [cytosol_0] + ATP [cytosol_0] + Ala-Gln [extracellular_0] → ADP [cytosol_0] + Phosphate [cytosol_0] + H+ [cytosol_0] + Ala-Gln [cytosol_0]
   Genes: (kb|g.2145.peg.1704) or (kb|g.2145.peg.380) or (kb|g.2145.peg.641) or ((kb|g.2145.peg.565) or (kb|g.2145.peg.1234)) or (kb|g.2145.peg.449)

43. L-valine transport in via proton symport
   H+ [extracellular_0] + L-Valine [extracellular_0] ⇌ H+ [cytosol_0] + L-Valine [cytosol_0]
   Genes: kb|g.2145.peg.1105

44. PIt8, EC 2.A.58.-.-
   Phosphate [extracellular_0] + 3 Na+ [extracellular_0] ⇌ Phosphate [cytosol_0] + 3 Na+ [cytosol_0]
   Genes: (kb|g.2145.peg.1484) or (kb|g.2145.peg.1152) or (kb|g.2145.peg.2291)

45. D-Glucose-ABC transport, EC 7.5.2.-
   H2O [cytosol_0] + ATP [cytosol_0] + D-Glucose [extracellular_0] → ADP [cytosol_0] + Phosphate [cytosol_0] + D-Glucose [cytosol_0] + H+ [cytosol_0]
   Genes: ((kb|g.2145.peg.1880) or (kb|g.2145.peg.1413) or (kb|g.2145.peg.2718)) or (((kb|g.2145.peg.2395) or (kb|g.2145.peg.1545)) and (kb|g.2145.peg.1174) and ((kb|g.2145.peg.417) or (kb|g.2145.peg.2808) or (kb|g.2145.peg.1639)))

46. L-Arabinose-ABC transport
   H2O [cytosol_0] + ATP [cytosol_0] + L-Arabinose [extracellular_0] → ADP [cytosol_0] + Phosphate [cytosol_0] + H+ [cytosol_0] + L-Arabinose [cytosol_0]
   Genes: ((kb|g.2145.peg.1880) or (kb|g.2145.peg.1413) or (kb|g.2145.peg.2718)) or (((kb|g.2145.peg.2395) or (kb|g.2145.peg.1545)) and (kb|g.2145.peg.1174) and ((kb|g.2145.peg.417) or (kb|g.2145.peg.2808) or (kb|g.2145.peg.1639)))

47. Hypoxanthine ion-coupled transport
   H+ [extracellular_0] + HYXN [extracellular_0] ⇌ H+ [cytosol_0] + HYXN [cytosol_0]
   Genes: kb|g.2145.peg.1687

48. arsenobetaine transport in via proton symport
   H+ [extracellular_0] + ARSENOBETAINE [extracellular_0] ⇌ H+ [cytosol_0] + ARSENOBETAINE [cytosol_0]
   Genes: (kb|g.2145.peg.1021) or (kb|g.2145.peg.1006)

49. succinate transporter in/out via proton symport, EC 2.A.56.-.-
   Succinate [extracellular_0] + H+ [extracellular_0] ⇌ Succinate [cytosol_0] + H+ [cytosol_0]
   Genes: kb|g.2145.peg.194

50. Potassium ABC transporter, EC 3.6.3.10, 3.6.3.12, 7.2.2.d
   H2O [cytosol_0] + ATP [cytosol_0] + K+ [extracellular_0] → ADP [cytosol_0] + Phosphate [cytosol_0] + H+ [cytosol_0] + K+ [cytosol_0]
   Genes: (kb|g.2145.peg.1439) or (kb|g.2145.peg.1120) or (kb|g.2145.peg.1719)

51. iron (II) transport via ABC system
   H2O [cytosol_0] + ATP [cytosol_0] + Fe2+ [extracellular_0] → ADP [cytosol_0] + Phosphate [cytosol_0] + H+ [cytosol_0] + Fe2+ [cytosol_0]
   Genes: (kb|g.2145.peg.1733) or (kb|g.2145.peg.1024) or (kb|g.2145.peg.2159)

52. chlorideion transport out via diffusion
   Cl- [extracellular_0] ⇌ Cl- [cytosol_0]
   Genes: kb|g.2145.peg.1403

53. Biotin ABC transporter
   H2O [cytosol_0] + ATP [cytosol_0] + BIOT [extracellular_0] → ADP [cytosol_0] + Phosphate [cytosol_0] + H+ [cytosol_0] + BIOT [cytosol_0]
   Genes: kb|g.2145.peg.498

54. Dipeptide transport via ABC system (gly-glu)
   H2O [cytosol_0] + ATP [cytosol_0] + gly-glu-L [extracellular_0] → ADP [cytosol_0] + Phosphate [cytosol_0] + H+ [cytosol_0] + gly-glu-L [cytosol_0]
   Genes: (kb|g.2145.peg.1704) or (kb|g.2145.peg.380) or (kb|g.2145.peg.641) or ((kb|g.2145.peg.565) or (kb|g.2145.peg.1234)) or (kb|g.2145.peg.449)

55. melibiose transport in via symport
   H+ [extracellular_0] + Melibiose [extracellular_0] ⇌ H+ [cytosol_0] + Melibiose [cytosol_0]
   Genes: kb|g.2145.peg.795

56. Arsenate transporter
   Arsenate [cytosol_0] → Arsenate [extracellular_0]
   Genes: kb|g.2145.peg.1957

57. Dipeptide transport via ABC system (gly-gln), EC 3.6.3.23, 3.A.1.5.-
   H2O [cytosol_0] + ATP [cytosol_0] + Gly-Gln [extracellular_0] → ADP [cytosol_0] + Phosphate [cytosol_0] + H+ [cytosol_0] + Gly-Gln [cytosol_0]
   Genes: (kb|g.2145.peg.1704) or (kb|g.2145.peg.380) or (kb|g.2145.peg.641) or ((kb|g.2145.peg.565) or (kb|g.2145.peg.1234)) or (kb|g.2145.peg.449)

58. Branched chain amino acid:H+ symporter (Isoleucine)
   H+ [extracellular_0] + L-Isoleucine [extracellular_0] ⇌ H+ [cytosol_0] + L-Isoleucine [cytosol_0]
   Genes: kb|g.2145.peg.1105

59. Dipeptide transport via ABC system (gly-asn), EC 3.A.1.5.-
   H2O [cytosol_0] + ATP [cytosol_0] + gly-asn-L [extracellular_0] → ADP [cytosol_0] + Phosphate [cytosol_0] + H+ [cytosol_0] + gly-asn-L [cytosol_0]
   Genes: (kb|g.2145.peg.1704) or (kb|g.2145.peg.380) or (kb|g.2145.peg.641) or ((kb|g.2145.peg.565) or (kb|g.2145.peg.1234)) or (kb|g.2145.peg.449)

60. cadmium transport out via ABC system, EC 3.6.3.3, 3.6.3.46, 3.A.3.-.-
   H2O [cytosol_0] + ATP [cytosol_0] + Cd2+ [cytosol_0] → ADP [cytosol_0] + Phosphate [cytosol_0] + H+ [cytosol_0] + Cd2+ [extracellular_0]
   Genes: (kb|g.2145.peg.1441) or (kb|g.2145.peg.805) or (kb|g.2145.peg.1140) or (kb|g.2145.peg.1247)

61. Maltotriose transport via ABC system, EC 3.6.3.18
   H2O [cytosol_0] + ATP [cytosol_0] + Amylotriose [extracellular_0] → ADP [cytosol_0] + Phosphate [cytosol_0] + H+ [cytosol_0] + Amylotriose [cytosol_0]
   Genes: (kb|g.2145.peg.1201) and unknown genes and (kb|g.2145.peg.2734)

62. Mercury (Hg+2) ABC transporter
   H2O [cytosol_0] + ATP [cytosol_0] + Hg2+ [cytosol_0] → ADP [cytosol_0] + Phosphate [cytosol_0] + H+ [cytosol_0] + Hg2+ [extracellular_0]
   Genes: (kb|g.2145.peg.1441) or (kb|g.2145.peg.805) or (kb|g.2145.peg.1140) or (kb|g.2145.peg.1247)

63. sulfate transport in via proton symport, EC 2.A.53.-.-
   Sulfate [extracellular_0] + H+ [extracellular_0] ⇌ Sulfate [cytosol_0] + H+ [cytosol_0]
   Genes: unknown gene

64. Dipeptide transport via ABC system (ala-gly), EC 3.6.3.23, 3.A.1.5.-
   H2O [cytosol_0] + ATP [cytosol_0] + L-alanylglycine [extracellular_0] → ADP [cytosol_0] + Phosphate [cytosol_0] + H+ [cytosol_0] + L-alanylglycine [cytosol_0]
   Genes: (kb|g.2145.peg.1704) or (kb|g.2145.peg.380) or (kb|g.2145.peg.641) or ((kb|g.2145.peg.565) or (kb|g.2145.peg.1234)) or (kb|g.2145.peg.449)

65. D-Galactose ABC transport
   H2O [cytosol_0] + ATP [cytosol_0] + Galactose [extracellular_0] → ADP [cytosol_0] + Phosphate [cytosol_0] + H+ [cytosol_0] + Galactose [cytosol_0]
   Genes: unknown gene and (kb|g.2145.peg.2571) and (kb|g.2145.peg.2534)

66. Cob(1)alamin transport via ABC system, EC 3.6.3.33
   H2O [cytosol_0] + ATP [cytosol_0] + Cbl [extracellular_0] → ADP [cytosol_0] + Phosphate [cytosol_0] + H+ [cytosol_0] + Cbl [cytosol_0]
   Genes: unknown genes and (kb|g.2145.peg.2747) and (kb|g.2145.peg.2216)

67. Dipeptide transport via ABC system (gly-met), EC 3.6.3.23, 3.A.1.5.-
   H2O [cytosol_0] + ATP [cytosol_0] + Gly-Met [extracellular_0] → ADP [cytosol_0] + Phosphate [cytosol_0] + H+ [cytosol_0] + Gly-Met [cytosol_0]
   Genes: (kb|g.2145.peg.1704) or (kb|g.2145.peg.380) or (kb|g.2145.peg.641) or ((kb|g.2145.peg.565) or (kb|g.2145.peg.1234)) or (kb|g.2145.peg.449)

68. Uracil ion-coupled transport, EC 2.A.40.-.-
   H+ [extracellular_0] + Uracil [extracellular_0] ⇌ H+ [cytosol_0] + Uracil [cytosol_0]
   Genes: kb|g.2145.peg.1368

69. Lead (Pb+2) ABC transporter
   H2O [cytosol_0] + ATP [cytosol_0] + Pb [cytosol_0] → ADP [cytosol_0] + Phosphate [cytosol_0] + H+ [cytosol_0] + Pb [extracellular_0]
   Genes: (kb|g.2145.peg.1441) or (kb|g.2145.peg.805) or (kb|g.2145.peg.1140) or (kb|g.2145.peg.1247)

70. cobalt transport in/out via permease (no H+)
   Co2+ [cytosol_0] ⇌ Co2+ [extracellular_0]
   Genes: kb|g.2145.peg.1992

71. Maltose-ABC transport, EC 3.6.3.18, 3.6.3.19, 3.A.1.1.-
   H2O [cytosol_0] + ATP [cytosol_0] + Maltose [extracellular_0] → ADP [cytosol_0] + Phosphate [cytosol_0] + H+ [cytosol_0] + Maltose [cytosol_0]
   Genes: ((kb|g.2145.peg.1201) and unknown gene and (kb|g.2145.peg.2734)) or ((kb|g.2145.peg.1880) or (kb|g.2145.peg.1413) or (kb|g.2145.peg.2718)) or (((kb|g.2145.peg.2395) or (kb|g.2145.peg.1545)) and (kb|g.2145.peg.1174) and ((kb|g.2145.peg.417) or (kb|g.2145.peg.2808) or (kb|g.2145.peg.1639)))

72. Gly-Phe ABC transporters, EC 3.A.1.5.-
   H2O [cytosol_0] + ATP [cytosol_0] + Gly-Phe [extracellular_0] → ADP [cytosol_0] + Phosphate [cytosol_0] + Gly-Phe [cytosol_0]
   Genes: (kb|g.2145.peg.1704) or (kb|g.2145.peg.380) or (kb|g.2145.peg.641) or ((kb|g.2145.peg.565) or (kb|g.2145.peg.1234)) or (kb|g.2145.peg.449)

73. Urea transport via facilitate diffusion
   Urea [extracellular_0] ⇌ Urea [cytosol_0]
   Genes: unknown gene

74. Putrescine-ABC transport, EC 3.6.3.31
   H2O [cytosol_0] + ATP [cytosol_0] + Putrescine [extracellular_0] → ADP [cytosol_0] + Phosphate [cytosol_0] + H+ [cytosol_0] + Putrescine [cytosol_0]
   Genes: unknown gene and ((kb|g.2145.peg.272) or (kb|g.2145.peg.1125)) and unknown genes and ((kb|g.2145.peg.1989) or (kb|g.2145.peg.509)) and (kb|g.2145.peg.1977) and (kb|g.2145.peg.806)

75. Cobalamin uptake in via ABC transport, EC 3.6.3.33
   H2O [cytosol_0] + ATP [cytosol_0] + Vitamin B12r [extracellular_0] → ADP [cytosol_0] + Phosphate [cytosol_0] + H+ [cytosol_0] + Vitamin B12r [cytosol_0]
   Genes: unknown gene and (kb|g.2145.peg.2747) and (kb|g.2145.peg.2216)

76. Dipeptide transport via ABC system (ala-thr), EC 3.A.1.5.-
   H2O [cytosol_0] + ATP [cytosol_0] + ala-L-Thr-L [extracellular_0] → ADP [cytosol_0] + Phosphate [cytosol_0] + H+ [cytosol_0] + ala-L-Thr-L [cytosol_0]
   Genes: (kb|g.2145.peg.1704) or (kb|g.2145.peg.380) or (kb|g.2145.peg.641) or ((kb|g.2145.peg.565) or (kb|g.2145.peg.1234)) or (kb|g.2145.peg.449)

77. Dipeptide transport via ABC system (gly-pro-L), EC 3.A.1.5.-
   H2O [cytosol_0] + ATP [cytosol_0] + gly-pro-L [extracellular_0] → ADP [cytosol_0] + Phosphate [cytosol_0] + H+ [cytosol_0] + gly-pro-L [cytosol_0]
   Genes: (kb|g.2145.peg.1704) or (kb|g.2145.peg.380) or (kb|g.2145.peg.641) or ((kb|g.2145.peg.565) or (kb|g.2145.peg.1234)) or (kb|g.2145.peg.449)

78. riboflavin transport in/out via proton symport
   H+ [extracellular_0] + Riboflavin [extracellular_0] ⇌ H+ [cytosol_0] + Riboflavin [cytosol_0]
   Genes: kb|g.2145.peg.132

79. nitrite transport in via proton symport
   H+ [extracellular_0] + Nitrite [extracellular_0] ⇌ H+ [cytosol_0] + Nitrite [cytosol_0]
   Genes: kb|g.2145.peg.534

80. Branched chain amino acid:H+ symporter (Leucine)
   H+ [extracellular_0] + L-Leucine [extracellular_0] ⇌ H+ [cytosol_0] + L-Leucine [cytosol_0]
   Genes: kb|g.2145.peg.1105

81. Fe3+-ABC transport, EC 3.6.3.30, 7.2.2.e
   H2O [cytosol_0] + ATP [cytosol_0] + fe3 [extracellular_0] → ADP [cytosol_0] + Phosphate [cytosol_0] + H+ [cytosol_0] + fe3 [cytosol_0]
   Genes: unknown gene

82. H2Ot5
   H2O [cytosol_0] → H2O [extracellular_0]
   Genes: unknown gene

83. CO2 transport via diffusion
   CO2 [extracellular_0] ⇌ CO2 [cytosol_0]
   Genes: unknown gene

84. O2 transport via diffusion
   O2 [extracellular_0] ⇌ O2 [cytosol_0]
   Genes: unknown gene

85. Menaquinone transport
   Menaquinone 7 [extracellular_0] → Menaquinone 7 [cytosol_0]
   Genes: unknown gene

86. Thiamine transport in via proton symport
   H+ [extracellular_0] + Thiamin [extracellular_0] → H+ [cytosol_0] + Thiamin [cytosol_0]
   Genes: unknown gene

87. Octadecanoate transport via proton symport
   H+ [extracellular_0] + ocdca [extracellular_0] → H+ [cytosol_0] + ocdca [cytosol_0]
   Genes: unknown gene

88. ZN2t4
   Zn2+ [extracellular_0] + H+ [cytosol_0] + K+ [cytosol_0] → Zn2+ [cytosol_0] + H+ [extracellular_0] + K+ [extracellular_0]
   Genes: unknown gene

89. L-tryptophan transport in via proton symport, EC 2.A.3.1.-
   L-Tryptophan [extracellular_0] + H+ [extracellular_0] → L-Tryptophan [cytosol_0] + H+ [cytosol_0]
   Genes: unknown gene

90. Cobinamide transport via ABC system, EC 7.6.2.g
   H2O [cytosol_0] + ATP [cytosol_0] + Cobinamide [extracellular_0] → ADP [cytosol_0] + Phosphate [cytosol_0] + H+ [cytosol_0] + Cobinamide [cytosol_0]
   Genes: unknown gene

91. Heme-ABC transport
   H2O [cytosol_0] + ATP [cytosol_0] + Heme [extracellular_0] → ADP [cytosol_0] + Phosphate [cytosol_0] + Heme [cytosol_0] + H+ [cytosol_0]
   Genes: unknown gene

92. FOLt
   H+ [extracellular_0] + Folate [extracellular_0] → H+ [cytosol_0] + Folate [cytosol_0]
   Genes: unknown gene

93. ethanolamine transport in/out via proton symport, EC 2.A.3.5.-
   H+ [extracellular_0] + Aminoethanol [extracellular_0] → H+ [cytosol_0] + Aminoethanol [cytosol_0]
   Genes: unknown gene

94. manganese transport in via proton symport, EC 2.A.55.-.-
   Mn2+ [extracellular_0] + H+ [extracellular_0] → Mn2+ [cytosol_0] + H+ [cytosol_0]
   Genes: unknown gene

95. calcium transport in/out via proton antiporter, EC 2.A.19.-.-
   Ca2+ [extracellular_0] + H+ [cytosol_0] → Ca2+ [cytosol_0] + H+ [extracellular_0]
   Genes: unknown gene

96. CoA transporter
   CoA [extracellular_0] → CoA [cytosol_0]
   Genes: unknown gene

97. Dephospho-CoA transporter
   2 H+ [extracellular_0] + Dephospho-CoA [extracellular_0] → 2 H+ [cytosol_0] + Dephospho-CoA [cytosol_0]
   Genes: unknown gene

98. magnesium transport in/out via permease (no H+), EC 1.A.35.-.-
   Mg [cytosol_0] ⇌ Mg [extracellular_0]
   Genes: (kb|g.2145.peg.1992) or (kb|g.2145.peg.1215)

99. magnesium transport via ABC system, EC 3.6.3.2, 7.2.2.m
   H2O [cytosol_0] + ATP [cytosol_0] + Mg [extracellular_0] → ADP [cytosol_0] + Phosphate [cytosol_0] + H+ [cytosol_0] + Mg [cytosol_0]
   Genes: unknown gene

100. Copper transport via ABC system
   H2O [cytosol_0] + ATP [cytosol_0] + Cu2+ [extracellular_0] → ADP [cytosol_0] + Phosphate [cytosol_0] + Cu2+ [cytosol_0] + H+ [cytosol_0]
   Genes: (kb|g.2145.peg.1441) or (kb|g.2145.peg.805) or (kb|g.2145.peg.1140) or (kb|g.2145.peg.1247)

101. Copper export via ATPase, EC 3.6.3.-, 3.6.3.4, 3.A.3.-.-
   H2O [cytosol_0] + ATP [cytosol_0] + Cu2+ [cytosol_0] → ADP [cytosol_0] + Phosphate [cytosol_0] + Cu2+ [extracellular_0] + H+ [cytosol_0]
   Genes: (kb|g.2145.peg.1441) or (kb|g.2145.peg.805) or (kb|g.2145.peg.1140) or (kb|g.2145.peg.1247)

Subsystem: Transport